Cysteine Metabolism in Megasphaera elsdenii 14 14
Subsystem of EMBL GEMs Megasphaera elsdenii 14 14, a genome-scale metabolic model of Megasphaera elsdenii 14 14. It holds 10 reactions and 15 genes.
The model file names no subsystems; reactions are grouped by the subsystem or pathway that their identifiers have in BiGG, VMH, KEGG or MetaCyc, so a group may be only a fragment of its pathway.

- Cys-Gly + H2O => L-Cysteine + Glycine in the cytosol. Alanyl aminopeptidase (cys-gly) (EC 3.4.13.18), encoded by WP_014016082.1 or WP_054336459.1.
- L-Cysteine + H2O => Hydrogen sulfide + Ammonium + Pyruvate in the cytosol. Cysteine Desulfhydrase (EC 4.4.1.8), encoded by WP_022497323.1 or WP_054336092.1.
- O-Acetyl-L-serine + Hydrogen sulfide => Acetate + L-Cysteine + H+ in the cytosol. Cysteine synthase (EC 2.5.1.65), encoded by WP_014016664.1 or WP_022497515.1.
- L-Cysteine => L-Alanine + Sulfur in the cytosol. Cysteine desulfurase, encoded by WP_054336459.1.
- ATP + GTP + H2O + Sulfate => Adenosine 5'-phosphosulfate + GDP + Phosphate + Diphosphate in the cytosol. Sulfate adenyltransferase (EC 2.7.7.4), encoded by WP_014015702.1 or (WP_014016657.1 and WP_071884183.1).
- Adenosine 5'-phosphosulfate + ATP => ADP + H+ + 3'-Phosphoadenylyl sulfate in the cytosol. Adenylyl-sulfate kinase (EC 2.7.1.25), encoded by WP_054336181.1.
- 3'-Phosphoadenylyl sulfate + Reduced thioredoxin => 2 H+ + Adenosine 3',5'-bisphosphate + Sulfite + Oxidized thioredoxin in the cytosol. Phosphoadenylyl-sulfate reductase (thioredoxin) (EC 1.8.4.8), encoded by WP_014015650.1 or WP_081009390.1.
- H2O + Adenosine 3',5'-bisphosphate => AMP + Phosphate in the cytosol. 3',5'-bisphosphate nucleotidase (EC 3.1.3.7), encoded by WP_014014988.1.
- Acetyl-CoA + L-Serine <=> O-Acetyl-L-serine + Coenzyme A in the cytosol. Serine O-acetyltransferase (EC 2.3.1.30), encoded by WP_014015608.1.
- O-Acetyl-L-serine + Thiosulfate => Acetate + S-Sulfo-L-cysteine in the cytosol. O-acetyl-L-serine sulfhydrylase (EC 2.5.1.47), encoded by WP_054336691.1.

Genes: WP_054336181.1, WP_014016082.1, WP_054336459.1, WP_014014988.1, WP_022497323.1, WP_054336092.1, WP_014016664.1, WP_022497515.1, WP_014015650.1, WP_081009390.1, WP_014015702.1, WP_014016657.1, WP_071884183.1, WP_014015608.1, WP_054336691.1